Glycolysis / Gluconeogenesis in Homo sapiens
Subsystem of NCI_H522_Zielinski_2017_core (PhysiCelldFBA/dfba_sbml_models), a genome-scale metabolic model of Homo sapiens. It holds 12 reactions and 41 genes.
The model file names no subsystems; reactions are grouped by the subsystem or pathway that their identifiers have in BiGG, VMH, KEGG or MetaCyc, so a group may be only a fragment of its pathway.

reaction | equation | compartment | EC | gene rule | PMID
enolase | D-Glycerate 2-phosphate <-> H2O + Phosphoenolpyruvate | cytosol | 4.2.1.11 | ENO3 or ENO3 or 26237 or ENO1 or ENO2 | -
pyruvate kinase | ADP + H+ + Phosphoenolpyruvate -> ATP + Pyruvate | cytosol | 2.7.1.40 | PKLR or PKLR or PKM or PKM or PKM or TMEM54 | -
L-lactate dehydrogenase | H+ + NADH + Pyruvate -> L-Lactate + NAD+ | cytosol | 1.1.1.27 | LDHA or LDHB or LDHC or LDHC or LDHAL6B or LDHAL6A or UEVLD or (LDHA and LDHB) | -
hexokinase (D-glucose:ATP) | ATP + D-Glucose -> ADP + D-Glucose 6-phosphate + H+ | cytosol | 2.7.1.1, 2.7.1.2 | GCK or GCK or GCK or HK1 or HK1 or HK1 or HK1 or HK1 or HK2 or HK3 or HKDC1 | -
glucose-6-phosphate isomerase | D-Glucose 6-phosphate -> D-Fructose 6-phosphate | cytosol | 5.3.1.9 | GPI | -
phosphofructokinase | ATP + D-Fructose 6-phosphate -> ADP + D-Fructose 1,6-bisphosphate + H+ | cytosol | 2.7.1.11 | PFKL or PFKM or PFKL or (PFKL and PFKM) or (PFKL and PFKM) or PFKP or (PFKL and PFKP) or (PFKL and PFKP) or (PFKM and PFKP) | -
fructose-bisphosphate aldolase | D-Fructose 1,6-bisphosphate <-> Dihydroxyacetone phosphate + Glyceraldehyde 3-phosphate | cytosol | 4.1.2.13 | ALDOA or ALDOC or ALDOA or ALDOA or ALDOB | -
triose-phosphate isomerase | Dihydroxyacetone phosphate <-> Glyceraldehyde 3-phosphate | cytosol | 5.3.1.1 | TPI1 or TPI1P2 | -
glyceraldehyde-3-phosphate dehydrogenase | Glyceraldehyde 3-phosphate + NAD+ + Phosphate -> 3-Phospho-D-glyceroyl phosphate + H+ + NADH | cytosol | 1.2.1.12, 1.2.1.59 | GAPDH or GAPDHS | -
phosphoglycerate kinase | 3-Phospho-D-glycerate + ATP <-> 3-Phospho-D-glyceroyl phosphate + ADP | cytosol | 2.7.2.3 | PGK1 or PGK2 or MIA3 | -
pyruvate dehydrogenase | CoA + NAD+ + Pyruvate -> Acetyl-CoA + CO2 + NADH | mitochondrion | 1.2.1, 1.2.1.51, 1.2.4.1 | (DLAT and DLD and PDHX and PDHA2 and PDHB) or (DLAT and DLD and PDHX and PDHA1 and PDHB) | -
phosphoglycerate mutase | D-Glycerate 2-phosphate <-> 3-Phospho-D-glycerate | cytosol | 5.4.2.1, 5.4.2.11, 5.4.2.12 | PGAM1 or PGAM2 or PGAM2 or BPGM or BPGM | -